Peptide metabolism in Myroides odoratimimus CCUG 12901
Subsystem of AGORA2 Myroides odoratimimus CCUG 12901, a genome-scale metabolic model of Myroides odoratimimus CCUG 12901, version 2.01. It holds 18 reactions and 3 genes.
Reactions are grouped by the subsystem they have in other AGORA2 strains.

1. Hydrolysis of L-alanyl-L-aspartate, EC 3.4.11.23
   L-alanyl-L-aspartate + H2O <=> L-alanine + L-aspartate  (cytoplasm)
   Genes: HMPREF9714_RS02650 or HMPREF9714_RS15830 or HMPREF9714_RS07645

2. Hydrolysis of L-alanyl-L-glutamine, EC 3.4.11.23
   L-alanyl-L-glutamine + H2O <=> L-alanine + L-glutamine  (cytoplasm)
   Genes: HMPREF9714_RS02650 or HMPREF9714_RS15830 or HMPREF9714_RS07645

3. Hydrolysis of L-alanyl-L-glutamate, EC 3.4.11.23
   L-alanyl-L-glutamate + H2O <=> L-alanine + L-glutamate  (cytoplasm)
   Genes: HMPREF9714_RS02650 or HMPREF9714_RS15830 or HMPREF9714_RS07645

4. Hydrolysis of L-alanylglycine, EC 3.4.11.23
   L-alanylglycine + H2O <=> L-alanine + Glycine  (cytoplasm)
   Genes: HMPREF9714_RS02650 or HMPREF9714_RS15830 or HMPREF9714_RS07645

5. Hydrolysis of L-alanyl-L-histidine, EC 3.4.11.23
   L-alanyl-L-histidine + H2O <=> L-alanine + L-histidine  (cytoplasm)
   Genes: HMPREF9714_RS02650 or HMPREF9714_RS15830 or HMPREF9714_RS07645

6. Hydrolysis of L-alanyl-L-leucine, EC 3.4.11.23
   L-alanyl-L-leucine + H2O <=> L-alanine + L-leucine  (cytoplasm)
   Genes: HMPREF9714_RS02650 or HMPREF9714_RS15830 or HMPREF9714_RS07645

7. Hydrolysis of L-alanyl-L-threonine, EC 3.4.11.23
   L-alanyl-L-threonine + H2O <=> L-alanine + L-threonine  (cytoplasm)
   Genes: HMPREF9714_RS02650 or HMPREF9714_RS15830 or HMPREF9714_RS07645

8. Hydrolysis of L-methionyl-L-alanine, EC 3.4.11.23
   H2O + L-methionyl-L-alanine <=> L-alanine + L-methionine  (cytoplasm)
   Genes: HMPREF9714_RS02650 or HMPREF9714_RS15830 or HMPREF9714_RS07645

9. Hydrolysis of Glycyl-L-methionine, EC 3.4.11.23
   Glycyl-L-methionine + H2O <=> Glycine + L-methionine  (cytoplasm)
   Genes: HMPREF9714_RS02650 or HMPREF9714_RS15830 or HMPREF9714_RS07645

10. Hydrolysis of Glycyl-L-asparagine, EC 3.4.11.23
   Glycyl-L-asparagine + H2O <=> L-asparagine + Glycine  (cytoplasm)
   Genes: HMPREF9714_RS02650 or HMPREF9714_RS15830 or HMPREF9714_RS07645

11. Hydrolysis of Glycyl-L-aspartate, EC 3.4.11.23
   Glycyl-L-aspartate + H2O <=> L-aspartate + Glycine  (cytoplasm)
   Genes: HMPREF9714_RS02650 or HMPREF9714_RS15830 or HMPREF9714_RS07645

12. Hydrolysis of Glycyl-L-glutamine, EC 3.4.11.23
   Glycyl-L-glutamine + H2O <=> L-glutamine + Glycine  (cytoplasm)
   Genes: HMPREF9714_RS02650 or HMPREF9714_RS15830 or HMPREF9714_RS07645

13. Hydrolysis of Glycyl-L-glutamate, EC 3.4.11.23
   Glycyl-L-glutamate + H2O <=> L-glutamate + Glycine  (cytoplasm)
   Genes: HMPREF9714_RS02650 or HMPREF9714_RS15830 or HMPREF9714_RS07645

14. Hydrolysis of Glycylleucine, EC 3.4.11.2
   Glycylleucine + H2O <=> Glycine + L-leucine  (cytoplasm)
   Genes: HMPREF9714_RS02650 or HMPREF9714_RS15830 or HMPREF9714_RS07645

15. Hydrolysis of Glycylphenylalanine, EC 3.4.11.2
   Glycylphenylalanine + H2O <=> Glycine + L-phenylalanine  (cytoplasm)
   Genes: HMPREF9714_RS02650 or HMPREF9714_RS15830 or HMPREF9714_RS07645

16. Hydrolysis of Prolylglycine, EC 3.4.13.18
   Glycylproline + H2O <=> Glycine + L-proline  (cytoplasm)
   Genes: HMPREF9714_RS02650 or HMPREF9714_RS15830 or HMPREF9714_RS07645

17. Hydrolysis of Glycyl-L-tyrosine, EC 3.4.11.23
   Glycyl-L-tyrosine + H2O <=> Glycine + L-tyrosine  (cytoplasm)
   Genes: HMPREF9714_RS02650 or HMPREF9714_RS15830 or HMPREF9714_RS07645

18. Gly-Cys aminopeptidase
   Gly-Cys + H2O => L-cysteine + Glycine  (cytoplasm)
   Genes: HMPREF9714_RS02650 or HMPREF9714_RS15830 or HMPREF9714_RS07645